Betalain biosynthesis in an organism that the file does not name
Subsystem of halo_keggmodel_30 (Halo-GEM), a genome-scale metabolic model of an organism that the file does not name. It holds 13 reactions and 1 gene.

reaction | equation | compartment | EC | gene rule | PMID
3,4-dihydroxy-L-phenylalanine:oxygen 4,5-oxidoreductase (decyclizing) | Oxygen + 3,4-Dihydroxy-L-phenylalanine => 4,5-seco-Dopa | system | 1.13.11.- | g2149 | -
R08837 | 4,5-seco-Dopa => H2O + Betalamic acid | system | - | - | -
R08818 | Betalamic acid + cyclo-Dopa-glucuronylglucoside => H2O + Amaranthin | system | - | - | -
R08820 | Betalamic acid + cyclo-Dopa 5-O-glucoside => H2O + Betanin | system | - | - | -
R08821 | 2-Carboxy-2,3-dihydro-5,6-dihydroxyindole + Betalamic acid => H2O + Betanidin | system | - | - | -
R08829 | Dopaxanthin quinone <=> Betanidin | system | - | - | -
R08825 | L-Tyrosine + Betalamic acid <=> H2O + Portulacaxanthin II | system | - | - | -
R08827 | 3,4-Dihydroxy-L-phenylalanine + Betalamic acid => H2O + Dopaxanthin | system | - | - | -
R08831 | 3-Methoxytyramine + Betalamic acid => H2O + 3-Methoxytyramine-betaxanthin | system | - | - | -
R08834 | Betalamic acid + 2-Descarboxy-cyclo-dopa => H2O + 2-Descarboxy-betanidin | system | - | - | -
R08835 | Dopamine + Betalamic acid <=> H2O + Miraxanthin-V | system | - | - | -
rxn11972 | Dopaquinone <=> 2-Carboxy-2,3-dihydro-5,6-dihydroxyindole | system | - | - | -
R08833 | Dopamine quinone => 2-Descarboxy-cyclo-dopa | system | - | - | -